CDP-diacylglycerol biosynthesis I in an organism or community that the file does not name
Subsystem of B_thetaiotaomicron_VPI5482 (cumbof/muODE), a genome-scale metabolic model of an organism or community that the file does not name. It holds 15 reactions and 1 gene.

1. CTP:phosphatidate cytidyltransferase, EC 2.7.7.41
   CTP + 1,2-diacyl-sn-glycerol 3-phosphate <=> H+ + PPi + CDP-diacylglycerol  (cytosol)
   Genes: NC_004663_1_4581
   KEGG R01799; MetaNetX MNXR107177

2. CDP-diacylglycerol synthetase (n-C12:0), EC 2.7.7.41
   CTP + 1,2-didodecanoyl-sn-glycerol 3-phosphate => H+ + PPi + CDP-1,2-didodecanoylglycerol  (cytosol)
   Genes: NC_004663_1_4581

3. CDP-diacylglycerol synthetase (n-C14:0), EC 2.7.7.41
   CTP + 1,2-ditetradecanoyl-sn-glycerol 3-phosphate => H+ + PPi + CDP-1,2-ditetradecanoylglycerol  (cytosol)
   Genes: NC_004663_1_4581

4. CDP-diacylglycerol synthetase (n-C14:1), EC 2.7.7.41
   CTP + 1,2-ditetradec-7-enoyl-sn-glycerol 3-phosphate => H+ + PPi + CDP-1,2-ditetradec-7-enoylglycerol  (cytosol)
   Genes: NC_004663_1_4581

5. CDP-diacylglycerol synthetase (n-C16:0), EC 2.7.7.41
   CTP + 1,2-dihexadecanoyl-sn-glycerol 3-phosphate => H+ + PPi + CDP-1,2-dihexadecanoylglycerol  (cytosol)
   Genes: NC_004663_1_4581

6. CDP-diacylglycerol synthetase (n-C16:1), EC 2.7.7.41
   CTP + 1,2-dihexadec-9-enoyl-sn-glycerol 3-phosphate => H+ + PPi + CDP-1,2-dihexadec-9-enoylglycerol  (cytosol)
   Genes: NC_004663_1_4581

7. CDP-diacylglycerol synthetase (n-C18:0), EC 2.7.7.41
   CTP + 1,2-dioctadecanoyl-sn-glycerol 3-phosphate => H+ + PPi + CDP-1,2-dioctadecanoylglycerol  (cytosol)
   Genes: NC_004663_1_4581

8. CDP-diacylglycerol synthetase (n-C18:1), EC 2.7.7.41
   CTP + 1,2-dioctadec-11-enoyl-sn-glycerol 3-phosphate => H+ + PPi + CDP-1,2-dioctadec-11-enoylglycerol  (cytosol)
   Genes: NC_004663_1_4581

9. isoheptadecanoyl-phosphatidate cytidylyltransferase, EC 2.7.7.41
   CTP + 1,2-diisoheptadecanoyl-sn-glycerol 3-phosphate <=> H+ + PPi + CDP-1,2-diisoheptadecanoylglycerol  (cytosol)
   Genes: NC_004663_1_4581

10. anteisoheptadecanoyl-phosphatidate cytidylyltransferase, EC 2.7.7.41
   CTP + 1,2-dianteisoheptadecanoyl-sn-glycerol 3-phosphate <=> H+ + PPi + CDP-1,2-dianteisoheptadecanoylglycerol  (cytosol)
   Genes: NC_004663_1_4581

11. isotetradecanoyl-phosphatidate cytidylyltransferase, EC 2.7.7.41
   CTP + 1,2-diisotetradecanoyl-sn-glycerol 3-phosphate <=> H+ + PPi + CDP-1,2-diisotetradecanoylglycerol  (cytosol)
   Genes: NC_004663_1_4581

12. isopentadecanoyl-phosphatidate cytidylyltransferase, EC 2.7.7.41
   CTP + 1,2-diisopentadecanoyl-sn-glycerol 3-phosphate <=> H+ + PPi + CDP-1,2-diisopentadecanoylglycerol  (cytosol)
   Genes: NC_004663_1_4581

13. anteisopentadecanoyl-phosphatidate cytidylyltransferase, EC 2.7.7.41
   CTP + 1,2-dianteisopentadecanoyl-sn-glycerol 3-phosphate <=> H+ + PPi + CDP-1,2-dianteisopentadecanoylglycerol  (cytosol)
   Genes: NC_004663_1_4581

14. isohexadecanoyl-phosphatidate cytidylyltransferase, EC 2.7.7.41
   CTP + 1,2-diisohexadecanoyl-sn-glycerol 3-phosphate <=> H+ + PPi + CDP-1,2-diisohexadecanoylglycerol  (cytosol)
   Genes: NC_004663_1_4581

15. CDP-2-O-(3'-hydroxy)geranyl-3-O-geranyl-sn-glycerol synthase, EC 2.7.7.41
   CTP + 2-O-(3’-hydroxy)geranyl-3-O-geranyl-sn-glycerol => PPi + CDP-2-O-(3’-hydroxy)geranyl-3-O-geranyl-sn-glycerol  (cytosol)
   Genes: NC_004663_1_4581